Cardiolipin Biosynthesis CL(20:3(11Z,14Z,17Z)/18:1(9Z)/18:2(9Z,12Z)/22:5(7Z,10Z,13Z,16Z,19Z)) (SMP0699426)

Organism: Rattus norvegicus
Category: Metabolite Pathway / Metabolic

Description
Cardiolipin (CL) is an important component of the inner mitochondrial membrane where it constitutes about 20% of the total lipid composition. It is essential for the optimal function of numerous enzymes that are involved in mitochondrial energy metabolism (Wikipedia). Cardiolipin biosynthesis occurs mainly in the mitochondria, but there also exists an alternative synthesis route for CDP-diacylglycerol that takes place in the endoplasmic reticulum. This second route may supplement this pathway. All membrane-localized enzymes are coloured dark green in the image. First, dihydroxyacetone phosphate (or glycerone phosphate) from glycolysis is used by the cytosolic enzyme glycerol-3-phosphate dehydrogenase [NAD(+)] to synthesize sn-glycerol 3-phosphate. Second, the mitochondrial outer membrane enzyme glycerol-3-phosphate acyltransferase esterifies an acyl-group to the sn-1 position of sn-glycerol 3-phosphate to form 1-acyl-sn-glycerol 3-phosphate (lysophosphatidic acid or LPA). Third, the enzyme 1-acyl-sn-glycerol-3-phosphate acyltransferase converts LPA into phosphatidic acid (PA or 1,2-diacyl-sn-glycerol 3-phosphate) by esterifying an acyl-group to the sn-2 position of the glycerol backbone. PA is then transferred to the inner mitochondrial membrane to continue cardiolipin synthesis. Fourth, magnesium-dependent phosphatidate cytidylyltransferase catalyzes the conversion of PA into CDP-diacylglycerol. Fifth, CDP-diacylglycerol--glycerol-3-phosphate 3-phosphatidyltransferase synthesizes phosphatidylglycerophosphate (PGP). Sixth, phosphatidylglycerophosphatase and protein-tyrosine phosphatase dephosphorylates PGP to form phosphatidylglycerol (PG). Last, cardiolipin synthase catalyzes the synthesis of cardiolipin by transferring a phosphatidyl group from a second CDP-diacylglycerol to PG. It requires a divalent metal cation cofactor.

References
PMID 15057822, PMID 22673903, PMID 15489334, PMID 15632090